Exchange/demand reaction in Staphylococcus aureus subsp aureus M013
Subsystem of AGORA2 Staphylococcus aureus subsp aureus M013, a genome-scale metabolic model of Staphylococcus aureus subsp aureus M013, version 2.01. It holds 178 reactions and 110 genes.

reaction | equation | compartment | EC | gene rule | PMID
DM_atp_c_: Demand for ATP, Cytosolic | ATP + H2O → ADP + H+ + phosphate | cytosol | - | - | -
dreplication: DNA replication | → DNA replication | cytosol | - | unknown gene and M013TW_RS07745 and M013TW_RS08210 and M013TW_RS05885 and M013TW_RS07280 and M013TW_RS06675 and M013TW_RS00005 and M013TW_RS00010 and M013TW_RS06680 and M013TW_RS07750 and M013TW_RS08785 and M013TW_RS00035 and M013TW_RS08090 and M013TW_RS00030 and M013TW_RS02310 and unknown genes and (M013TW_RS01755 or M013TW_RS07600 or M013TW_RS10610) and M013TW_RS06000 and M013TW_RS08690 and M013TW_RS02250 and M013TW_RS09990 and M013TW_RS09995 | -
pbiosynthesis: Protein biosynthesis | → Protein biosynthesis | cytosol | - | M013TW_RS11305 and M013TW_RS02705 and M013TW_RS09975 and M013TW_RS11355 and M013TW_RS01750 and M013TW_RS02700 and M013TW_RS09970 and M013TW_RS05905 and M013TW_RS05475 and M013TW_RS08440 and M013TW_RS06020 and M013TW_RS02675 and M013TW_RS11380 and M013TW_RS07185 and M013TW_RS11365 and M013TW_RS02625 and M013TW_RS02665 and unknown gene and M013TW_RS11395 and M013TW_RS11310 and M013TW_RS11420 and M013TW_RS11430 and M013TW_RS11330 and M013TW_RS06120 and M013TW_RS05470 and M013TW_RS08665 and (M013TW_RS02495 or M013TW_RS02490) and M013TW_RS02615 and M013TW_RS08935 and M013TW_RS08660 and (M013TW_RS08035 or M013TW_RS14185 or M013TW_RS06575) and M013TW_RS08155 and M013TW_RS08575 and M013TW_RS11340 and M013TW_RS04710 and M013TW_RS08205 and M013TW_RS08380 and M013TW_RS02345 and M013TW_RS09100 and M013TW_RS03040 and M013TW_RS08870 and M013TW_RS11350 and M013TW_RS00050 and M013TW_RS05785 and M013TW_RS06210 and M013TW_RS05415 and M013TW_RS11410 and M013TW_RS11260 and M013TW_RS10745 and M013TW_RS11405 and M013TW_RS06035 and M013TW_RS06580 and M013TW_RS01760 and M013TW_RS11375 and M013TW_RS02450 and M013TW_RS11415 and M013TW_RS08680 and M013TW_RS11390 and M013TW_RS11345 and M013TW_RS08515 and M013TW_RS11385 and M013TW_RS08445 and M013TW_RS00080 and M013TW_RS08525 and M013TW_RS11265 and M013TW_RS11370 and M013TW_RS05945 and M013TW_RS11300 and M013TW_RS02670 and M013TW_RS14015 and M013TW_RS09965 and M013TW_RS11290 and M013TW_RS11425 and M013TW_RS11400 and M013TW_RS11335 and unknown genes | -
rtranscription: RNA transcription | → RNA transcription | cytosol | - | M013TW_RS11295 and M013TW_RS06175 and unknown gene and M013TW_RS08085 and M013TW_RS02685 and M013TW_RS14010 and M013TW_RS02690 and M013TW_RS00110 and unknown gene and M013TW_RS05995 and M013TW_RS07200 and M013TW_RS06030 and M013TW_RS00105 | -
Boundary reactions, cytosol, leaves the system: 4-Hydroxy-benzyl alcohol; 5-deoxyribose; 5-Methylthio-D-ribose; S-Adenosyl-4-methylthio-2-oxobutanoate; Hydroquinone; Sodium; Biotin; 5-Deoxyadenosine; teichuronic acid (GlcA + GalNac, 45 repeating unit).
Boundary reactions, cytosol, both ways: 4,5-dihydroxy-2,3-pentanedione; Produced biomass; Peptidoglycan polymer (n-1 subunits); Sulfur.
Boundary reactions, extracellular space, both ways: 2-Oxobutanoate; 4-Amino-5-hydroxymethyl-2-methylpyrimidine; 5-Aminosalicylic Acid (Mesalamine); Acetate; N-Acetyl-5-Aminosalicylic Acid; Acetaldehyde; N-acetyl-D-glucosamine; N-Acetylisoniazid; N-acetylneuraminate; (R)-Acetoin; Adenine; Adenosine; Adenosylcobalamin; 2-Oxoglutarate; D-alanine; L-alanine; L-alanyl-L-aspartate; L-alanyl-L-glutamine; L-alanyl-L-glutamate; L-alanylglycine; L-alanyl-L-histidine; L-alanyl-L-leucine; L-alanyl-L-threonine; L-arabinose; Arbutin; L-arginine; Arsenobetaine; arsenite; arsenate; L-aspartate; Biotin; benzoate; Benzamide; calcium(2+); Cob(I)alamin; Cadmium; L-cysteinylglycine; Choline; Choline sulfate; Citrate; Chloride; Carbon dioxide; Co2+; L-Carnitine; crotonobetaine; Cu2+; L-cysteine; Cytidine; 2-deoxyadenosine; Deoxycytidine; Gemcitabine; 2,2-Difluorodeoxyuridine; Deoxyguanosine; Diacetyl; Deoxyinosine; 2-deoxy-D-ribose; Deoxyuridine; Ethanol; formaldehyde; Fe2+; Fe3+; Ferrichrome; Folate; Formate; D-Fructose; L-Fucose 1-phosphate; D-Glucose 6-phosphate; D-Galactose; galactitol; D-Glucosamine; gamma-butyrobetaine; D-glucose; D-gluconate; L-glutamine; L-glutamate; Glycine; Glycyl-L-asparagine; Glycyl-L-aspartate; glycine betaine; Glycerol; Glycerol 3-phosphate; Gly-Cys; Glycyl-L-glutamine; Glycyl-L-glutamate; Glycylleucine; Glycyl-L-methionine; Glycylphenylalanine; Glycylproline; Glycyl-L-tyrosine; proton; Water; Hydrogen sulfide; Hg2+; L-histidine; L-isoleucine; Inosine; Isoniazid; potassium; D-lactate; L-lactate; Lactose; L-leucine; L-lysine; L-malate; Maltose; Maltohexaose; maltotriose; D-Mannose; D-Mannose 6-phosphate; methanol; D-Methionine; L-methionine; L-methionyl-L-alanine; L-methionine-R-sulfoxide; L-Methionine Sulfoxide; magnesium; Mn2+; D-Mannitol; Menaquinone 7; Menaquinone 8; Sodium; Nicotinate; Nicotinamide; Ammonium; nickel; Nitrite; Nitrate; O2; Ornithine; Lead; Protoheme; hydrogenphosphate; Pimelate; (R)-Pantothenate; Diphosphate; L-proline; Putrescine; R406; R788 (Fostamatinib); D-ribose; Riboflavin; Salicin; D-glucitol; D-serine; L-serine; Siroheme; sulfate; Spermidine; Succinate; Sucrose.
Boundary reactions, extracellular space, both ways: Thiamin; Thymidine; trimethylamine; Trimethylamine N-oxide; Trehalose; uracil; Urea; Uridine; L-valine; Xanthine; Zinc.

Genes: M013TW_RS07745, M013TW_RS08210, M013TW_RS05885, M013TW_RS07280, M013TW_RS06675, M013TW_RS00005, M013TW_RS00010, M013TW_RS06680, M013TW_RS07750, M013TW_RS08785, M013TW_RS00035, M013TW_RS08090, M013TW_RS00030, M013TW_RS02310, M013TW_RS01755, M013TW_RS07600, M013TW_RS10610, M013TW_RS06000, M013TW_RS08690, M013TW_RS02250, M013TW_RS09990, M013TW_RS09995, M013TW_RS11305, M013TW_RS02705, M013TW_RS09975, M013TW_RS11355, M013TW_RS01750, M013TW_RS02700, M013TW_RS09970, M013TW_RS05905, M013TW_RS05475, M013TW_RS08440, M013TW_RS06020, M013TW_RS02675, M013TW_RS11380, M013TW_RS07185, M013TW_RS11365, M013TW_RS02625, M013TW_RS02665, M013TW_RS11395, M013TW_RS11310, M013TW_RS11420, M013TW_RS11430, M013TW_RS11330, M013TW_RS06120, M013TW_RS05470, M013TW_RS08665, M013TW_RS02495, M013TW_RS02490, M013TW_RS02615, M013TW_RS08935, M013TW_RS08660, M013TW_RS08035, M013TW_RS14185, M013TW_RS06575, M013TW_RS08155, M013TW_RS08575, M013TW_RS11340, M013TW_RS04710, M013TW_RS08205, M013TW_RS08380, M013TW_RS02345, M013TW_RS09100, M013TW_RS03040, M013TW_RS08870, M013TW_RS11350, M013TW_RS00050, M013TW_RS05785, M013TW_RS06210, M013TW_RS05415, M013TW_RS11410, M013TW_RS11260, M013TW_RS10745, M013TW_RS11405, M013TW_RS06035, M013TW_RS06580, M013TW_RS01760, M013TW_RS11375, M013TW_RS02450, M013TW_RS11415, M013TW_RS08680, M013TW_RS11390, M013TW_RS11345, M013TW_RS08515, M013TW_RS11385, M013TW_RS08445, M013TW_RS00080, M013TW_RS08525, M013TW_RS11265, M013TW_RS11370, M013TW_RS05945, M013TW_RS11300, M013TW_RS02670, M013TW_RS14015, M013TW_RS09965, M013TW_RS11290, M013TW_RS11425, M013TW_RS11400, M013TW_RS11335, M013TW_RS11295, M013TW_RS06175, M013TW_RS08085, M013TW_RS02685, M013TW_RS14010, M013TW_RS02690, M013TW_RS00110, M013TW_RS05995, M013TW_RS07200, M013TW_RS06030, M013TW_RS00105